One subsystem of SRR9205920.asm1 (Gibbons-Lab/2021_microbiome_course_data), a genome-scale metabolic model of an organism or community that the file does not name: 6 reactions and 3 genes.
The model file names no subsystems; reactions are grouped by the subsystem or pathway that their identifiers have in BiGG, VMH, KEGG or MetaCyc, so a group may be only a fragment of its pathway.

- ATP [cytosol] + Fe(III)dicitrate [periplasm] + H2O [cytosol] -> ADP [cytosol] + Fe(III)dicitrate [cytosol] + H+ [cytosol] + Phosphate [cytosol]. Iron transport from ferric dicitrate via ABC system  periplasm, encoded by k141_164_27.
- 2 Citrate + Iron (Fe3+) <-> Fe(III)dicitrate in the cytosol. Ferric dicitrate chelation, spontaneous (no gene).
- Ferrypyoverdine P putida KT2440 specific [extracellular space] + H+ [periplasm] -> Ferrypyoverdine P putida KT2440 specific [periplasm] + H+ [cytosol]. Ferrypioverdine  Pputida specific  Ton dependent transport, no gene assigned.
- 2 Ferrypyoverdine P putida KT2440 specific + Reduced pyrroloquinoline-quinone <-> 2 Fe2+ + 2 H+ + Pyrroloquinoline-quinone + 2 Pyoverdine P putida specific in the periplasm. Ferrypyoverdine  dissociation reduction  Pputida specific, no gene assigned.
- ATP [cytosol] + H2O [cytosol] + Pyoverdine P putida specific [periplasm] -> ADP [cytosol] + H+ [cytosol] + Phosphate [cytosol] + Pyoverdine P putida specific [extracellular space]. Pyoverdine export system, encoded by k141_125_3 and k141_92_111.
- Iron (Fe3+) + Pyoverdine P putida specific <-> Ferrypyoverdine P putida KT2440 specific in the extracellular space. Ferripyoverdine complex formation  P putida KT2440 specific, spontaneous (no gene).

Subsystem: Iron uptake and metabolism